Halo-GEM_v1 (Halo-GEM): Cysteine Metabolism
Organism: an organism that the file does not name
11 reactions and 16 genes.

1. Sulfate adenyltransferase, EC 2.7.7.4
   ATP + GTP + sulfate + H2O => adenosine 5'-phosphosulfate + GDP + diphosphate + phosphate  (cytosol)
   Genes: TD01GL002415 and TD01GL002416

2. Adenylyl-sulfate kinase, EC 2.7.1.25
   adenosine 5'-phosphosulfate + ATP => ADP + 3'-phosphoadenylyl-sulfate + H+  (cytosol)
   Genes: TD01GL002496

3. Phosphoadenylyl-sulfate reductase (thioredoxin), EC 1.8.4.8
   3'-phosphoadenylyl-sulfate + Red-Thioredoxin => adenosine 3',5'-bisphosphate + Ox-Thioredoxin + 2 H+ + sulfite  (cytosol)
   Genes: TD01GL001243 and TD01GL001245

4. 3',5'-bisphosphate nucleotidase, EC 3.1.3.7, 3.1.3.97
   adenosine 3',5'-bisphosphate + H2O => AMP + phosphate  (cytosol)
   Genes: TD01GL002495

5. Phosphoadenylyl-sulfate reductase (glutaredoxin), EC 1.8.4.8
   3'-phosphoadenylyl-sulfate + Glutaredoxin (reduced) => adenosine 3',5'-bisphosphate + 2 H+ + sulfite + Glutaredoxin (oxidized)  (cytosol)
   Genes: (TD01GL001245 and TD01GL001265) or (TD01GL001245 and TD01GL001908)

6. Serine O-acetyltransferase, EC 2.3.1.30
   acetyl-CoA + L-serine <=> O-acetyl-L-serine + coenzyme A  (cytosol)
   Genes: TD01GL000665

7. Cysteine synthase, EC 2.5.1.47, 2.5.1.65
   O-acetyl-L-serine + hydrogen sulfide => acetate + L-cysteine + H+  (cytosol)
   Genes: TD01GL002222

8. Cysteine transaminase, EC 2.6.1.1, 2.6.1.3
   2-oxoglutarate + L-cysteine => Mercaptopyruvate + L-glutamate  (cytosol)
   Genes: TD01GL001646

9. 3-mercaptopyruvate sulfurtransferase, EC 2.8.1.2
   Mercaptopyruvate + hydrogen cyanide => thiocyanate + H+ + pyruvate  (cytosol)
   Genes: TD01GL002385

10. Alanyl aminopeptidase (cys-gly), EC 3.4.11.1, 3.4.11.2, 3.4.11.23, 3.4.13.-, 3.4.13.18
   L-cysteinylglycine + H2O => L-cysteine + glycine  (cytosol)
   Genes: TD01GL002368 or TD01GL003160 or TD01GL000591

11. L-cysteine sulfinic acid desulfurase, EC 4.1.1.12, 4.4.1.1
   3-sulfino-L-alanine + 2 H+ => L-alanine + Sulfur dioxide  (cytosol)
   Genes: TD01GL001339